ecModel_batch (SysBioChalmers/EnzymeConstrained_humanModels): Linoleate metabolism
Organism: Homo sapiens
55 reactions and 11 genes.

reaction | equation | compartment | EC | gene rule | PMID
arm_HMR_2441: (arm) | 13(S)-HPODE + H+ + NADPH → pmet_HMR_2441 | cytosol | - | GPX7 or PRDX6 or GPX8 or GPX4 or GPX1 | -
HMR_2441No1: (No1) | 4.1459e-07 prot_Q96SL4 [extracellular] + pmet_HMR_2441 [cytosol] → 13(S)-HODE [cytosol] + H2O [cytosol] + NADP+ [cytosol] | several | - | GPX7 | -
HMR_2441No2: (No2) | 1.3275e-08 prot_P30041 [extracellular] + pmet_HMR_2441 [cytosol] → 13(S)-HODE [cytosol] + H2O [cytosol] + NADP+ [cytosol] | several | - | PRDX6 | -
HMR_2441No3: (No3) | 4.1459e-07 prot_Q8TED1 [extracellular] + pmet_HMR_2441 [cytosol] → 13(S)-HODE [cytosol] + H2O [cytosol] + NADP+ [cytosol] | several | - | GPX8 | -
HMR_2441No4: (No4) | 3.0525e-06 prot_P36969 [extracellular] + pmet_HMR_2441 [cytosol] → 13(S)-HODE [cytosol] + H2O [cytosol] + NADP+ [cytosol] | several | - | GPX4 | -
HMR_2441No5: (No5) | 4.1459e-07 prot_P07203 [extracellular] + pmet_HMR_2441 [cytosol] → 13(S)-HODE [cytosol] + H2O [cytosol] + NADP+ [cytosol] | several | - | GPX1 | -
arm_HMR_2455: (arm) | H+ + linoleate + NADPH + O2 → pmet_HMR_2455 | cytosol | - | CYP1B1 or CYP1A1 or CYP2U1 | -
HMR_2455No1: (No1) | 2.1786e-05 prot_Q16678 [extracellular] + pmet_HMR_2455 [cytosol] → 9(10)-EpOME [cytosol] + H2O [cytosol] + NADP+ [cytosol] | several | - | CYP1B1 | -
arm_HMR_2459: (arm) | 9(10)-EpOME + H2O → pmet_HMR_2459 | cytosol | - | EPHX2 or EPHX1 | -
HMR_2459No1: (No1) | pmet_HMR_2459 [cytosol] + 5.5556e-05 prot_P34913 [extracellular] → 9,10-hydroxyoctadec-12(Z)-enoate [cytosol] | several | - | EPHX2 | -
arm_HMR_2459_REV: (reversible) (arm) | 9,10-hydroxyoctadec-12(Z)-enoate → pmet_HMR_2459_REV | cytosol | - | EPHX2 or EPHX1 | -
HMR_2459_REVNo1: (reversible) (No1) | 5.5556e-05 prot_P34913 [extracellular] + pmet_HMR_2459_REV [cytosol] → 9(10)-EpOME [cytosol] + H2O [cytosol] | several | - | EPHX2 | -
HMR_2459_REVNo2: (reversible) (No2) | 0.00020745 prot_P07099 [extracellular] + pmet_HMR_2459_REV [cytosol] → 9(10)-EpOME [cytosol] + H2O [cytosol] | several | - | EPHX1 | -
HMR_2463_REVNo1: (reversible) (No1) | 9,10-hydroxyoctadec-12(Z)-enoate [cytosol] + UDP-glucuronate [cytosol] + 1.9399e-07 prot_P16662 [extracellular] → 10-hydroxy-octadec-(12Z)-enoate-9-beta-D-glucuronide [cytosol] + H+ [cytosol] + UDP [cytosol] | several | - | UGT2B7 | -
HMR_2463No1: (No1) | 10-hydroxy-octadec-(12Z)-enoate-9-beta-D-glucuronide [cytosol] + H+ [cytosol] + UDP [cytosol] + 1.9399e-07 prot_P16662 [extracellular] → 9,10-hydroxyoctadec-12(Z)-enoate [cytosol] + UDP-glucuronate [cytosol] | several | - | UGT2B7 | -
HMR_2467No1: (No1) | 12,13-hydroxyoctadec-9(z)-enoate [cytosol] + UDP-glucuronate [cytosol] + 1.9399e-07 prot_P16662 [extracellular] → 12-hydroxy-13-O-D-glucuronoside-octadec-(9Z)-enoate [cytosol] + H+ [cytosol] + UDP [cytosol] | several | - | UGT2B7 | -
HMR_2467_REVNo1: (reversible) (No1) | 12-hydroxy-13-O-D-glucuronoside-octadec-(9Z)-enoate [cytosol] + H+ [cytosol] + UDP [cytosol] + 1.9399e-07 prot_P16662 [extracellular] → 12,13-hydroxyoctadec-9(z)-enoate [cytosol] + UDP-glucuronate [cytosol] | several | - | UGT2B7 | -
HMR_2469No1: (No1) | 12,13-hydroxyoctadec-9(z)-enoate [cytosol] + UDP-glucuronate [cytosol] + 1.9399e-07 prot_P16662 [extracellular] → 12-O-D-glucuronoside-13-hydroxyoctadec-(9Z)-enoate [cytosol] + H+ [cytosol] + UDP [cytosol] | several | - | UGT2B7 | -
HMR_2469_REVNo1: (reversible) (No1) | 12-O-D-glucuronoside-13-hydroxyoctadec-(9Z)-enoate [cytosol] + H+ [cytosol] + UDP [cytosol] + 1.9399e-07 prot_P16662 [extracellular] → 12,13-hydroxyoctadec-9(z)-enoate [cytosol] + UDP-glucuronate [cytosol] | several | - | UGT2B7 | -
arm_HMR_2465_REV: (reversible) (arm) | 12,13-hydroxyoctadec-9(z)-enoate → pmet_HMR_2465_REV | cytosol | - | EPHX2 or EPHX1 | -
HMR_2465_REVNo1: (reversible) (No1) | 5.5556e-05 prot_P34913 [extracellular] + pmet_HMR_2465_REV [cytosol] → 12(13)-EpOME [cytosol] + H2O [cytosol] | several | - | EPHX2 | -
arm_HMR_2465: (arm) | 12(13)-EpOME + H2O → pmet_HMR_2465 | cytosol | - | EPHX2 or EPHX1 | -
HMR_2465No1: (No1) | 5.5556e-05 prot_P34913 [extracellular] + pmet_HMR_2465 [cytosol] → 12,13-hydroxyoctadec-9(z)-enoate [cytosol] | several | - | EPHX2 | -
HMR_2465No2: (No2) | 0.00020745 prot_P07099 [extracellular] + pmet_HMR_2465 [cytosol] → 12,13-hydroxyoctadec-9(z)-enoate [cytosol] | several | - | EPHX1 | -
HMR_2465_REVNo2: (reversible) (No2) | 0.00020745 prot_P07099 [extracellular] + pmet_HMR_2465_REV [cytosol] → 12(13)-EpOME [cytosol] + H2O [cytosol] | several | - | EPHX1 | -
HMR_2459No2: (No2) | pmet_HMR_2459 [cytosol] + 0.00020745 prot_P07099 [extracellular] → 9,10-hydroxyoctadec-12(Z)-enoate [cytosol] | several | - | EPHX1 | -
HMR_2455No2: (No2) | 2.1786e-05 prot_P04798 [extracellular] + pmet_HMR_2455 [cytosol] → 9(10)-EpOME [cytosol] + H2O [cytosol] + NADP+ [cytosol] | several | - | CYP1A1 | -
HMR_2455No3: (No3) | pmet_HMR_2455 [cytosol] + 2.1786e-05 prot_Q7Z449 [extracellular] → 9(10)-EpOME [cytosol] + H2O [cytosol] + NADP+ [cytosol] | several | - | CYP2U1 | -
arm_HMR_2456: (arm) | H+ + linoleate + NADPH + O2 → pmet_HMR_2456 | endoplasmic reticulum | - | CYP1B1 or CYP1A1 or CYP2U1 | -
HMR_2456No1: (No1) | 2.1786e-05 prot_Q16678 [extracellular] + pmet_HMR_2456 [endoplasmic reticulum] → 9(10)-EpOME [endoplasmic reticulum] + H2O [endoplasmic reticulum] + NADP+ [endoplasmic reticulum] | several | - | CYP1B1 | -
arm_HMR_2460: (arm) | 9(10)-EpOME + H2O → pmet_HMR_2460 | endoplasmic reticulum | - | EPHX2 or EPHX1 | -
HMR_2460No1: (No1) | 5.5556e-05 prot_P34913 [extracellular] + pmet_HMR_2460 [endoplasmic reticulum] → 9,10-hydroxyoctadec-12(Z)-enoate [endoplasmic reticulum] | several | - | EPHX2 | -
HMR_2464No1: (No1) | 9,10-hydroxyoctadec-12(Z)-enoate [endoplasmic reticulum] + UDP-glucuronate [endoplasmic reticulum] + 1.9399e-07 prot_P16662 [extracellular] → 10-hydroxy-octadec-(12Z)-enoate-9-beta-D-glucuronide [endoplasmic reticulum] + H+ [endoplasmic reticulum] + UDP [endoplasmic reticulum] | several | - | UGT2B7 | -
arm_HMR_2460_REV: (reversible) (arm) | 9,10-hydroxyoctadec-12(Z)-enoate → pmet_HMR_2460_REV | endoplasmic reticulum | - | EPHX2 or EPHX1 | -
HMR_2460_REVNo1: (reversible) (No1) | 5.5556e-05 prot_P34913 [extracellular] + pmet_HMR_2460_REV [endoplasmic reticulum] → 9(10)-EpOME [endoplasmic reticulum] + H2O [endoplasmic reticulum] | several | - | EPHX2 | -
HMR_2460_REVNo2: (reversible) (No2) | 0.00020745 prot_P07099 [extracellular] + pmet_HMR_2460_REV [endoplasmic reticulum] → 9(10)-EpOME [endoplasmic reticulum] + H2O [endoplasmic reticulum] | several | - | EPHX1 | -
HMR_2460No2: (No2) | 0.00020745 prot_P07099 [extracellular] + pmet_HMR_2460 [endoplasmic reticulum] → 9,10-hydroxyoctadec-12(Z)-enoate [endoplasmic reticulum] | several | - | EPHX1 | -
HMR_2456No2: (No2) | 2.1786e-05 prot_P04798 [extracellular] + pmet_HMR_2456 [endoplasmic reticulum] → 9(10)-EpOME [endoplasmic reticulum] + H2O [endoplasmic reticulum] + NADP+ [endoplasmic reticulum] | several | - | CYP1A1 | -
HMR_2456No3: (No3) | 2.1786e-05 prot_Q7Z449 [extracellular] + pmet_HMR_2456 [endoplasmic reticulum] → 9(10)-EpOME [endoplasmic reticulum] + H2O [endoplasmic reticulum] + NADP+ [endoplasmic reticulum] | several | - | CYP2U1 | -
arm_HMR_2457: (arm) | H+ + linoleate + NADPH + O2 → pmet_HMR_2457 | cytosol | - | CYP1B1 or CYP1A1 or CYP2U1 | -
HMR_2457No1: (No1) | 2.1786e-05 prot_Q16678 [extracellular] + pmet_HMR_2457 [cytosol] → 12(13)-EpOME [cytosol] + H2O [cytosol] + NADP+ [cytosol] | several | - | CYP1B1 | -
HMR_2457No2: (No2) | 2.1786e-05 prot_P04798 [extracellular] + pmet_HMR_2457 [cytosol] → 12(13)-EpOME [cytosol] + H2O [cytosol] + NADP+ [cytosol] | several | - | CYP1A1 | -
HMR_2457No3: (No3) | 2.1786e-05 prot_Q7Z449 [extracellular] + pmet_HMR_2457 [cytosol] → 12(13)-EpOME [cytosol] + H2O [cytosol] + NADP+ [cytosol] | several | - | CYP2U1 | -
arm_HMR_2458: (arm) | H+ + linoleate + NADPH + O2 → pmet_HMR_2458 | endoplasmic reticulum | - | CYP1B1 or CYP1A1 or CYP2U1 | -
HMR_2458No1: (No1) | 2.1786e-05 prot_Q16678 [extracellular] + pmet_HMR_2458 [endoplasmic reticulum] → 12(13)-EpOME [endoplasmic reticulum] + H2O [endoplasmic reticulum] + NADP+ [endoplasmic reticulum] | several | - | CYP1B1 | -
arm_HMR_2466: (arm) | 12(13)-EpOME + H2O → pmet_HMR_2466 | endoplasmic reticulum | - | EPHX2 or EPHX1 | -
HMR_2466No1: (No1) | 5.5556e-05 prot_P34913 [extracellular] + pmet_HMR_2466 [endoplasmic reticulum] → 12,13-hydroxyoctadec-9(z)-enoate [endoplasmic reticulum] | several | - | EPHX2 | -
HMR_2468No1: (No1) | 12,13-hydroxyoctadec-9(z)-enoate [endoplasmic reticulum] + UDP-glucuronate [endoplasmic reticulum] + 1.9399e-07 prot_P16662 [extracellular] → 12-hydroxy-13-O-D-glucuronoside-octadec-(9Z)-enoate [endoplasmic reticulum] + H+ [endoplasmic reticulum] + UDP [endoplasmic reticulum] | several | - | UGT2B7 | -
HMR_2470No1: (No1) | 12,13-hydroxyoctadec-9(z)-enoate [endoplasmic reticulum] + UDP-glucuronate [endoplasmic reticulum] + 1.9399e-07 prot_P16662 [extracellular] → 12-O-D-glucuronoside-13-hydroxyoctadec-(9Z)-enoate [endoplasmic reticulum] + H+ [endoplasmic reticulum] + UDP [endoplasmic reticulum] | several | - | UGT2B7 | -
arm_HMR_2466_REV: (reversible) (arm) | 12,13-hydroxyoctadec-9(z)-enoate → pmet_HMR_2466_REV | endoplasmic reticulum | - | EPHX2 or EPHX1 | -
HMR_2466_REVNo1: (reversible) (No1) | 5.5556e-05 prot_P34913 [extracellular] + pmet_HMR_2466_REV [endoplasmic reticulum] → 12(13)-EpOME [endoplasmic reticulum] + H2O [endoplasmic reticulum] | several | - | EPHX2 | -
HMR_2466_REVNo2: (reversible) (No2) | 0.00020745 prot_P07099 [extracellular] + pmet_HMR_2466_REV [endoplasmic reticulum] → 12(13)-EpOME [endoplasmic reticulum] + H2O [endoplasmic reticulum] | several | - | EPHX1 | -
HMR_2466No2: (No2) | 0.00020745 prot_P07099 [extracellular] + pmet_HMR_2466 [endoplasmic reticulum] → 12,13-hydroxyoctadec-9(z)-enoate [endoplasmic reticulum] | several | - | EPHX1 | -
HMR_2458No2: (No2) | 2.1786e-05 prot_P04798 [extracellular] + pmet_HMR_2458 [endoplasmic reticulum] → 12(13)-EpOME [endoplasmic reticulum] + H2O [endoplasmic reticulum] + NADP+ [endoplasmic reticulum] | several | - | CYP1A1 | -
HMR_2458No3: (No3) | 2.1786e-05 prot_Q7Z449 [extracellular] + pmet_HMR_2458 [endoplasmic reticulum] → 12(13)-EpOME [endoplasmic reticulum] + H2O [endoplasmic reticulum] + NADP+ [endoplasmic reticulum] | several | - | CYP2U1 | -

Genes: GPX7, PRDX6, GPX8, GPX4, GPX1, CYP1B1, CYP1A1, CYP2U1, EPHX2, EPHX1, UGT2B7